AGORA2 Escherichia coli EC4402: Starch and sucrose metabolism
Organism: Escherichia coli EC4402
27 reactions and 28 genes.

1. 1,4-beta-D-Glucan glucohydrolase (BGLA), EC 3.2.1.21
   cellobiose + H2O → 2 D-glucose  (cytosol)
   Genes: WP_000871478.1
   MetaNetX MNXR6106

2. beta-glucosidase (methyl-alpha-D-glucoside) (MADGBG), EC 3.2.1.21
   H2O + alpha-Methyl-D-glucoside ⇌ D-glucose + methanol  (cytosol)
   Genes: WP_000871478.1
   MetaNetX MNXR94312

3. beta-glucosidase (MBDGBG), EC 3.2.1.21
   H2O + beta-Methylglucoside ⇌ D-glucose + methanol  (cytosol)
   Genes: WP_000871478.1
   MetaNetX MNXR94313

4. Maltose phosphorylase (MLTP4), EC 2.4.1.8
   Maltose + phosphate ⇌ beta D-Glucose 1-phosphate + D-glucose  (cytosol)
   Genes: ECEC4402_RS10480 and ECEC4402_RS10480
   MetaNetX MNXR93724

5. alpha,alpha-Trehalose:orthophosphate beta-D-glucosyltransferase (TREGLUDR2), EC 2.4.1.64
   phosphate + Trehalose ⇌ beta D-Glucose 1-phosphate + D-glucose  (cytosol)
   Genes: ECEC4402_RS10480 and ECEC4402_RS10480
   MetaNetX MNXR93767

6. Sucrose:sucrose 1F-beta-D-fructosyltransferase (S1FBFRCTSLT)
   2 Sucrose ⇌ 1F-beta-D-Fructosylsucrose + D-glucose  (cytosol)
   Genes: ECEC4402_RS06150 or WP_001301736.1

7. beta-glucoside kinase, cellobiose kinase (CELLBK)
   ATP + cellobiose → 6-Phospho-beta-D-glucosyl-(1,4)-D-glucose + ADP + H+  (cytosol)
   Genes: WP_001116562.1 or ECEC4402_RS08170
   MetaNetX MNXR26477

8. glycogen synthase (ADPGlc) (GLCS1), EC 2.4.1.21
   ADP alpha-D-glucoside(2-) → ADP + Glycogen + H+  (cytosol)
   Genes: ECEC4402_RS23115
   MetaNetX MNXR80378

9. glycogen phosphorylase (GLCP)
   Glycogen + phosphate → D-Glucose 1-phosphate  (cytosol)
   Genes: ECEC4402_RS23040 or (ECEC4402_RS23110 or WP_000081903.1 or WP_000993447.1)
   MetaNetX MNXR93939

10. 3 phospho D glyceroyl phosphate alpha D glucose 1 phosphate 6 phosphotransferase (G16BPSi)
   3-Phospho-D-glyceroyl phosphate + D-Glucose 1-phosphate → 3-Phospho-D-glycerate + Alpha-D-Glucose 1,6-bisphosphate  (cytosol)
   Genes: ECEC4402_RS26215

11. D Glucose 1 phosphate D glucose 1 phosphate 6 phosphotransferase irreversible (G1PPTi)
   2 D-Glucose 1-phosphate + H+ → Alpha-D-Glucose 1,6-bisphosphate + D-glucose  (cytosol)
   Genes: WP_001301733.1

12. Maltodextrin phosphorylase (maltopentaose) (MLTP1), EC 2.4.1.1
   maltopentaose + phosphate ⇌ D-Glucose 1-phosphate + Maltotetraose  (cytosol)
   Genes: ECEC4402_RS23040
   MetaNetX MNXR83380

13. Maltodextrin phosphorylase (maltohexaose) (MLTP2), EC 2.4.1.1
   Maltohexaose + phosphate ⇌ D-Glucose 1-phosphate + maltopentaose  (cytosol)
   Genes: ECEC4402_RS23040
   MetaNetX MNXR39735

14. Maltodextrin phosphorylase (maltoheptaose) (MLTP3), EC 2.4.1.1
   maltoheptaose + phosphate ⇌ D-Glucose 1-phosphate + Maltohexaose  (cytosol)
   Genes: ECEC4402_RS23040
   MetaNetX MNXR39736

15. Amylomaltase (maltohexaose) (AMALT4), EC 2.4.1.25
   Maltose + Maltohexaose → D-glucose + maltoheptaose  (cytosol)
   Genes: ECEC4402_RS23035
   MetaNetX MNXR94166

16. Amylomaltase (maltopentaose) (AMALT3), EC 2.4.1.25
   Maltose + maltopentaose → D-glucose + Maltohexaose  (cytosol)
   Genes: ECEC4402_RS23035
   MetaNetX MNXR94165

17. Amylomaltase (maltotetraose) (AMALT2), EC 2.4.1.25
   Maltose + Maltotetraose → D-glucose + maltopentaose  (cytosol)
   Genes: ECEC4402_RS23035
   MetaNetX MNXR94164

18. maltose-6-phosphate hydrolase (MALT6PH), EC 3.2.1.122
   H2O + Maltose 6-phosphate → D-Glucose 6-phosphate + D-glucose  (cytosol)
   Genes: ECEC4402_RS24985
   MetaNetX MNXR93691

19. alpha,alpha-trehalose-phosphate synthase (UDP-forming) (TRE6PS), EC 2.4.1.15
   D-Glucose 6-phosphate + UDPglucose → H+ + alpha,alpha-Trehalose 6-phosphate + UDP  (cytosol)
   Genes: ECEC4402_RS13675
   MetaNetX MNXR69996

20. trehalose-6-phosphate hydrolase (TRE6PH), EC 3.2.1.93
   H2O + alpha,alpha-Trehalose 6-phosphate → D-Glucose 6-phosphate + D-glucose  (cytosol)
   Genes: ECEC4402_RS28025
   MetaNetX MNXR93690

21. trehalose-phosphatase (TRE6PP), EC 3.1.3.12
   H2O + alpha,alpha-Trehalose 6-phosphate → phosphate + Trehalose  (cytosol)
   Genes: ECEC4402_RS13680
   MetaNetX MNXR5121

22. maltose trehalose isomerase (MTI), EC 5.4.99.16
   Trehalose ⇌ Maltose  (cytosol)
   Genes: WP_000064252.1 or ECEC4402_RS20535
   MetaNetX MNXR3648

23. Amylomaltase (maltotriose) (AMALT1), EC 2.4.1.25
   Maltose + maltotriose → D-glucose + Maltotetraose  (cytosol)
   Genes: ECEC4402_RS23035
   MetaNetX MNXR94163

24. Alpha-Glucosidase (MALT), EC 3.2.1.20
   H2O + Maltose → 2 D-glucose  (cytosol)
   Genes: (WP_000695517.1 or WP_000380861.1) or ECEC4402_RS03055
   KEGG R00028; MetaNetX MNXR101350

25. maltose O-acetyltransferase (MALTATr), EC 2.3.1.79
   Acetyl-CoA + Maltose ⇌ Acetyl-maltose + CoA  (cytosol)
   Genes: WP_000102553.1 or ECEC4402_RS03360
   MetaNetX MNXR3392

26. Alpha, Alpha-Trehalase (TREH), EC 3.2.1.28
   H2O + Trehalose → 2 D-glucose  (cytosol)
   Genes: WP_000934216.1 or ECEC4402_RS23790
   KEGG R06103; MetaNetX MNXR95163

27. UDPglucose Pyrophosphohydrolase (UDPGP), EC 3.6.1.45, 3.6.1.8, 3.6.1.9
   H2O + UDPglucose → D-Glucose 1-phosphate + 2 H+ + UMP  (cytosol)
   Genes: ECEC4402_RS03465
   KEGG R00287; MetaNetX MNXR105070